bin32.mdl (vicru93/Community-scale-metabolic-modelling-in-AD): Valine, leucine and isoleucine degradation
Organism: an organism or community that the file does not name
4 reactions and 3 genes.
The model file names no subsystems; reactions are grouped by the subsystem or pathway that their identifiers have in BiGG, VMH, KEGG or MetaCyc, so a group may be only a fragment of its pathway.

reaction | equation | compartment | EC | gene rule | PMID
L-Isoleucine:2-oxoglutarate aminotransferase | 2-Oxoglutarate + L-Isoleucine <-> L-Glutamate + 3MOP | cytosol | 2.6.1.42 | bin32.fa_assembly.RAST.CDS.2267 and bin32.fa_assembly.RAST.CDS.2267_mRNA | -
L-Valine:2-oxoglutarate aminotransferase | 2-Oxoglutarate + L-Valine <-> L-Glutamate + 3-Methyl-2-oxobutanoate | cytosol | 2.6.1.6, 2.6.1.42 | bin32.fa_assembly.RAST.CDS.2267 and bin32.fa_assembly.RAST.CDS.2267_mRNA | -
L-Leucine:2-oxoglutarate aminotransferase | 2-Oxoglutarate + L-Leucine <-> L-Glutamate + 4MOP | cytosol | 2.6.1.6, 2.6.1.42, 2.6.1.67 | bin32.fa_assembly.RAST.CDS.2267 and bin32.fa_assembly.RAST.CDS.2267_mRNA | -
acetyl-CoA:propanoyl-CoA 2-C-acetyltransferase | Acetyl-CoA + Propionyl-CoA <-> CoA + 2-Methylacetoacetyl-CoA | cytosol | 2.3.1.16, 2.3.1.9 | bin32.fa_assembly.RAST.CDS.547 | -